Path2Models BMID000000141760: Citrate cycle (TCA cycle)
Organism: Escherichia coli (strain ATCC 8739 / DSM 1576 / Crooks)
26 reactions and 51 genes.
The model assigns no subsystems; reactions are grouped by the KEGG pathway of their KEGG reaction, so a group may be only a fragment of its pathway. Arrows are two-way because the pipeline did not curate directions.

1. oxalosuccinate carboxy-lyase (2-oxoglutarate-forming), EC 1.1.1.41, 1.1.1.42, 4.1.1.-
   H(+) + oxalatosuccinate(3-) <=> CO(2) + 2-oxoglutarate  (intracellular)
   Genes: EcolC_2467 or MetaCyc_GI3G_2520_MONOMER or MetaCyc_GI3G_24_MONOMER

2. R00621, EC 1.2.4.2
   2 H(+) + 2-oxoglutarate + Thiamine diphosphate <=> CO(2) + 3-Carboxy-1-hydroxypropyl-ThPP  (intracellular)
   Genes: EcolC_2930 or EcolC_2929 or EcolC_3543

3. R03316, EC 1.2.4.2
   [Dihydrolipoyllysine-residue succinyltransferase] S-succinyldihydrolipoyllysine + Thiamine diphosphate <=> 3-Carboxy-1-hydroxypropyl-ThPP + Enzyme N6-(lipoyl)lysine  (intracellular)
   Genes: EcolC_2930 or EcolC_2929 or EcolC_3543

4. R03270, EC 1.2.4.1
   H(+) + [Dihydrolipoyllysine-residue acetyltransferase] S-acetyldihydrolipoyllysine + Thiamine diphosphate <=> 2-Hydroxyethyl-ThPP + Enzyme N6-(lipoyl)lysine  (intracellular)
   Genes: EcolC_3545 or EcolC_3543 or EcolC_3544

5. pyruvate:thiamin diphosphate acetaldehydetransferase (decarboxylating), EC 1.2.4.1, 2.2.1.6, 4.1.1.1
   H(+) + H(+) + pyruvate + Thiamine diphosphate <=> CO(2) + 2-Hydroxyethyl-ThPP  (intracellular)
   Genes: EcolC_3545 or EcolC_0028 or EcolC_0029 or EcolC_3579 or EcolC_3580 or EcolC_4233 or EcolC_4234 or EcolC_3543 or EcolC_3544 or MetaCyc_GI3G_2781_MONOMER or MetaCyc_GI3G_3627_MONOMER

6. ATP:oxaloacetate carboxy-lyase (transphosphorylating;phosphoenolpyruvate-forming), EC 4.1.1.49
   CO(2) + ADP + phosphoenolpyruvate <=> ATP + oxaloacetate  (intracellular)
   Genes: EcolC_0310 or EcolC_4060 or MetaCyc_GI3G_312_MONOMER

7. acetyl-CoA:oxaloacetate C-acetyltransferase (thioester-hydrolysing), EC 2.3.3.1, 2.3.3.3, 4.1.3.7
   H2O + acetyl-CoA(4-) + oxaloacetate <=> H(+) + CoA + citrate  (intracellular)
   Genes: EcolC_2935 or EcolC_3027 or EcolC_3028 or EcolC_3029 or MetaCyc_GI3G_2998_MONOMER

8. citrate hydro-lyase (cis-aconitate-forming), EC 4.2.1.3, 4.2.1.4
   H2O + cis-aconitate(3-) <=> citrate  (intracellular)
   Genes: EcolC_2350 or EcolC_2891 or EcolC_3541 or MetaCyc_GI3G_2396_MONOMER or MetaCyc_GI3G_3623_MONOMER

9. acetyl-CoA:oxaloacetate C-acetyltransferase [(pro-S)-carboxymethyl-forming, ADP-phosphorylating], EC 2.3.3.8, 4.1.3.6
   CoA + citrate + ATP <=> acetyl-CoA(4-) + oxaloacetate + ADP + phosphate  (intracellular)
   Genes: EcolC_2935 or EcolC_3027 or EcolC_3028 or EcolC_3029

10. acetyl-CoA:enzyme N6-(dihydrolipoyl)lysine S-acetyltransferase, EC 2.3.1.12
   dihydrolipoylprotein + acetyl-CoA(4-) <=> CoA + [Dihydrolipoyllysine-residue acetyltransferase] S-acetyldihydrolipoyllysine  (intracellular)
   Genes: EcolC_3544 or EcolC_3543 or EcolC_3545

11. pyruvate:ferredoxin 2-oxidoreductase (CoA-acetylating), EC 1.2.7.-, 1.2.7.1
   H(+) + CO(2) + reduced ferredoxin + acetyl-CoA(4-) <=> CoA + oxidized ferredoxin + pyruvate  (intracellular)
   Genes: EcolC_0584 or EcolC_2693 or EcolC_2821 or EcolC_3543 or EcolC_3544 or EcolC_3545 or EcolC_4065 or EcolC_2278

12. 2-oxoglutarate:ferredoxin oxidoreductase (decarboxylating), EC 1.2.7.3
   2 H(+) + CO(2) + 2 reduced ferredoxin + succinyl-CoA(5-) <=> CoA + 2 oxidized ferredoxin + 2-oxoglutarate  (intracellular)
   Genes: EcolC_2929 or EcolC_2930 or EcolC_3543

13. Isocitrate:NAD+ oxidoreductase (decarboxylating), EC 1.1.1.286, 1.1.1.41
   NAD(+) + isocitrate(3-) <=> NADH(2-) + CO(2) + 2-oxoglutarate  (intracellular)
   Genes: EcolC_2467

14. GTP:oxaloacetate carboxy-lyase (adding GTP;phosphoenolpyruvate-forming), EC 4.1.1.32
   H(+) + oxaloacetate + GTP <=> CO(2) + GDP(2-) + phosphoenolpyruvate  (intracellular)
   Genes: EcolC_0310 or EcolC_4060

15. ITP:oxaloacetate carboxy-lyase (adding ITP; phosphoenolpyruvate-forming), EC 4.1.1.32, 4.1.1.49
   H(+) + CO(2) + phosphoenolpyruvate + IDP <=> ITP(3-) + oxaloacetate  (intracellular)
   Genes: EcolC_0310 or EcolC_4060

16. Succinate:CoA ligase (IDP-forming), EC 6.2.1.4
   H(+) + phosphate + IDP + succinyl-CoA(5-) <=> CoA + succinate(2-) + ITP(3-)  (intracellular)
   Genes: EcolC_2927 or EcolC_2928

17. Succinate:CoA ligase (ADP-forming), EC 6.2.1.4, 6.2.1.5
   ADP + phosphate + succinyl-CoA(5-) <=> CoA + succinate(2-) + ATP  (intracellular)
   Genes: EcolC_2927 or EcolC_2928

18. Succinate:CoA ligase (GDP-forming), EC 6.2.1.4
   H(+) + CoA + succinate(2-) + GTP <=> GDP(2-) + phosphate + succinyl-CoA(5-)  (intracellular)
   Genes: EcolC_2927 or EcolC_2928

19. succinyl-CoA:enzyme N6-(dihydrolipoyl)lysine S-succinyltransferase, EC 2.3.1.61
   dihydrolipoylprotein + succinyl-CoA(5-) <=> CoA + [Dihydrolipoyllysine-residue succinyltransferase] S-succinyldihydrolipoyllysine  (intracellular)
   Genes: EcolC_2929 or EcolC_2930 or EcolC_3543

20. Succinate:ubiquinone oxidoreductase, EC 1.3.5.1
   succinate(2-) + Ubiquinone <=> Ubiquinol + fumarate(2-)  (intracellular)
   Genes: EcolC_2931 or EcolC_2932 or EcolC_2933 or EcolC_2934 or EcolC_3856 or EcolC_3857 or EcolC_3858 or EcolC_3859

21. (S)-malate hydro-lyase (fumarate-forming), EC 4.2.1.2
   H2O + fumarate(2-) <=> (S)-malate  (intracellular)
   Genes: EcolC_2018 or EcolC_2019 or EcolC_3905 or MetaCyc_GI3G_2064_MONOMER or MetaCyc_GI3G_651_MONOMER

22. (S)-malate:NAD+ oxidoreductase, EC 1.1.1.299, 1.1.1.37, 1.1.1.38
   H(+) + NADH(2-) + oxaloacetate <=> NAD(+) + (S)-malate  (intracellular)
   Genes: EcolC_0470 or MetaCyc_GI3G_1200_MONOMER

23. enzyme N6-(dihydrolipoyl)lysine:NAD+ oxidoreductase, EC 1.8.1.4
   H(+) + NADH(2-) + Enzyme N6-(lipoyl)lysine <=> dihydrolipoylprotein + NAD(+)  (intracellular)
   Genes: EcolC_3543 or EcolC_2929 or EcolC_2930 or EcolC_3544 or EcolC_3545

24. Pyruvate:carbon-dioxide ligase (ADP-forming), EC 6.4.1.1
   pyruvate + ATP + bicarbonate <=> H(+) + oxaloacetate + ADP + phosphate  (intracellular)

25. Isocitrate:NADP+ oxidoreductase, EC 1.1.1.42
   H(+) + oxalatosuccinate(3-) + NADPH <=> NADP(+) + isocitrate(3-)  (intracellular)
   Genes: EcolC_2467

26. isocitrate hydro-lyase (cis-aconitate-forming), EC 4.2.1.3
   H2O + cis-aconitate(3-) <=> isocitrate(3-)  (intracellular)
   Genes: EcolC_2350 or EcolC_2891 or EcolC_3541